# Nitrogen cycle - Acinetobacter oleivorans
KEGG pathway acd01310
Organism: Acinetobacter oleivorans (Prokaryotes > Bacteria > other Gammaproteobacteria > Acinetobacter)
Derived from the reference map by orthology, which does not show that the pathway is active here.
Class: Pathway map

## Assimilatory nitrate reduction, nitrate => ammonia (module M00531, partly present)
1) Nitrate => Nitrite. Nitrite + Acceptor + H2O <=> Nitrate + Reduced acceptor (R00798, EC 1.7.99.-). Catalysed by assimilatory nitrate reductase catalytic subunit: AOLE_07155.
2) Nitrite => Ammonia. Ammonia + 3 NAD+ + 2 H2O <=> Nitrite + 3 NADH + 3 H+ (R00787, EC 1.7.1.15, 1.7.1.4). Catalysed by nitrite reductase (NADH) large subunit: AOLE_07145; nitrite reductase [NAD(P)H] large subunit: AOLE_07150. Alternatively: Ammonia + 3 NADP+ + 2 H2O <=> Nitrite + 3 NADPH + 3 H+ (R00789, EC 1.7.1.4). Catalysed by nitrite reductase [NAD(P)H] large subunit: AOLE_07150.
